One subsystem of AGORA2 Clostridium butyricum DSM 10702, a genome-scale metabolic model of Clostridium butyricum DSM 10702, version 2.01: 11 reactions and 9 genes.

- apoprotein + CoA => acyl carrier protein + H+ + adenosine 3,5-bismonophosphate(4-) in the cytosol. acyl-carrier protein synthase (EC 2.7.8.7), encoded by g.31994.CDS.4112.
- 3-methyl-2-oxobutanoate + H2O + 5,10-Methylenetetrahydrofolate => 2-Dehydropantoate + 5,6,7,8-Tetrahydrofolate in the cytosol. 3-methyl-2-oxobutanoate hydroxymethyltransferase (EC 2.1.2.11), encoded by 1316931.3.4047.peg.
- 2-Dehydropantoate + H+ + NADPH => NADP+ + (R)-Pantoate in the cytosol. 2-dehydropantoate 2-reductase (EC 1.1.1.169), encoded by 1316931.3.3601.peg.
- beta-alanine + ATP + (R)-Pantoate => AMP + H+ + (R)-Pantothenate + Diphosphate in the cytosol. pantothenate synthase (EC 6.3.2.1), encoded by 1316931.3.4048.peg.
- ATP + (R)-Pantothenate => D-4-Phosphopantothenate + ADP + H+ in the cytosol. Pantothenate Kinase (EC 2.7.1.33), encoded by 1316931.3.3354_9.peg.
- D-4-Phosphopantothenate + ATP + L-cysteine => N-((R)-4-Phosphopantothenoyl)-L-cysteine + AMP + H+ + Diphosphate in the cytosol. Phosphopantothenate-Cysteine Ligase (EC 6.3.2.-, 6.3.2.5), encoded by g.31994.CDS.1618.
- N-((R)-4-Phosphopantothenoyl)-L-cysteine + H+ => CO2 + Pantetheine 4-phosphate in the cytosol. Phosphopantothenoylcysteine Decarboxylase (EC 4.1.1.36), encoded by 1316931.3.1244.peg.
- ATP + H+ + Pantetheine 4-phosphate => Dephospho-CoA + Diphosphate in the cytosol. Phosphopantetheine Adenylyltransferase (Ec 2.7.7.3), encoded by 1316931.3.1226_15.peg.
- ATP + Dephospho-CoA => ADP + CoA + H+ in the cytosol. Dephospho Coenzyme A Kinase (EC 2.7.1.24), encoded by 1316931.3.471_12.peg.
- ATP + pantetheine <=> ADP + H+ + Pantetheine 4-phosphate in the cytosol. ATP:Pantothenate 4-Phosphotransferase (EC 2.7.1.33), encoded by 1316931.3.3354_9.peg.
- D-4-Phosphopantothenate + CTP + L-cysteine => N-((R)-4-Phosphopantothenoyl)-L-cysteine + CMP + H+ + Diphosphate in the cytosol. (R)-4-Phosphopantothenate:L-Cysteine Ligase Ec:6.3.2.5, encoded by 1316931.3.1244.peg.

Subsystem: CoA synthesis